One subsystem of AGORA2 Staphylococcus aureus M1451, a genome-scale metabolic model of Staphylococcus aureus M1451, version 2.01: 11 reactions and 11 genes.

1. 3-deoxy-D-arabino-heptulosonate 7-phosphate synthetase, EC 4.1.2.15
   D-Erythrose 4-phosphate + H2O + Phosphoenolpyruvate -> 2-Dehydro-3-deoxy-D-arabino-heptonate 7-phosphate + phosphate  (cytosol)
   Genes: U97_RS12305 and unknown genes

2. 3-dehydroquinate synthase, EC 4.2.3.4
   2-Dehydro-3-deoxy-D-arabino-heptonate 7-phosphate -> 3-Dehydroquinate + phosphate  (cytosol)
   Genes: U97_RS10990

3. 3-dehydroquinate dehydratase, irreversible, EC 4.2.1.10
   3-Dehydroquinate -> 3-Dehydroshikimate + H2O  (cytosol)
   Genes: U97_RS07805

4. shikimate dehydrogenase, EC 1.1.1.25
   3-Dehydroshikimate + H+ + NADPH <-> NADP+ + Shikimate  (cytosol)
   Genes: U97_RS11625

5. shikimate kinase, EC 2.7.1.71
   ATP + Shikimate -> ADP + H+ + Shikimate 5-phosphate  (cytosol)
   Genes: 1158494.3.1462_1.peg

6. 3-phosphoshikimate 1-carboxyvinyltransferase, EC 2.5.1.19
   Phosphoenolpyruvate + Shikimate 5-phosphate <-> 5-O-(1-Carboxyvinyl)-3-phosphoshikimate + phosphate  (cytosol)
   Genes: 1158494.3.1387_6.peg

7. chorismate synthase, EC 4.2.3.5
   5-O-(1-Carboxyvinyl)-3-phosphoshikimate -> chorismate + phosphate  (cytosol)
   Genes: 1158494.3.1389.peg

8. chorismate mutase, EC 5.4.99.5
   chorismate -> Prephenate  (cytosol)
   Genes: 1158494.3.1657_10.peg

9. L-arogenate:2-oxoglutarate aminotransferase, EC 2.6.1.57
   L-Arogenate + Oxaloacetate <-> L-aspartate + Prephenate  (cytosol)
   Genes: 1158494.3.1890_21.peg or 1158494.3.660_17.peg

10. prephenate dehydratase, EC 4.2.1.51
   H+ + Prephenate -> CO2 + H2O + keto-phenylpyruvate  (cytosol)
   Genes: 1158494.3.1869_13.peg

11. Phenylalanine Transaminase, EC 2.6.1.1, 2.6.1.42, 2.6.1.5, 2.6.1.57, 2.6.1.58, 2.6.1.9
   2-Oxoglutarate + L-phenylalanine <-> L-glutamate + keto-phenylpyruvate  (cytosol)
   Genes: 1158494.3.1890_21.peg or 1158494.3.660_17.peg

Genes: 1158494.3.1657_10.peg, 1158494.3.1389.peg, U97_RS12305, U97_RS10990, U97_RS07805, 1158494.3.1890_21.peg, 1158494.3.660_17.peg, 1158494.3.1869_13.peg, 1158494.3.1387_6.peg, U97_RS11625, 1158494.3.1462_1.peg

Subsystem: Phenylalanine metabolism